Methylglyoxal Metabolism in an organism or community that the file does not name
Subsystem of SRR9222460.asm1 (Gibbons-Lab/2021_microbiome_course_data), a genome-scale metabolic model of an organism or community that the file does not name. It holds 5 reactions and 6 genes.
The model file names no subsystems; reactions are grouped by the subsystem or pathway that their identifiers have in BiGG, VMH, KEGG or MetaCyc, so a group may be only a fragment of its pathway.

1. Aminoacetone:oxygen oxidoreductase(deaminating)(flavin-containing) (AACTOOR), EC 1.4.3.21, 1.4.3.4, 1.4.3.6
   Aminoacetone + H2O + O2 => Hydrogen peroxide + Methylglyoxal + Ammonium  (cytosol)
   Rhea 28186, 28187; KEGG R02529; MetaNetX MNXR95149

2. Aldose reductase (methylglyoxal) (ALR2), EC 1.1.1.-
   H+ + Methylglyoxal + NADPH => Acetol cytosol + NADP+  (cytosol)
   Genes: k141_122_15 or k141_122_8 or k141_171_34 or k141_186_5
   Rhea 27986, 27987; KEGG R02528; MetaNetX MNXR95788

3. D-Lactaldehyde:NAD+ 1-oxidoreductase (LALDO2x), EC 1.1.1.78, 1.1.1.79
   H+ + Methylglyoxal + NADH => D-Lactaldehyde + NAD+  (cytosol)
   Genes: k141_171_34
   Rhea 24528, 24529; KEGG R02527; MetaNetX MNXR101008

4. Lacaldehyde reductase (R-propane-1,2-diol forming) (LCARR), EC 1.1.1.77
   H+ + D-Lactaldehyde + NADH <=> (R)-Propane-1,2-diol + NAD+  (cytosol)
   Genes: k141_146_84
   Rhea 23872, 23873; KEGG R03080; MetaNetX MNXR95713

5. Methylglyoxal synthase (MGSA), EC 4.2.3.3
   Dihydroxyacetone phosphate => Methylglyoxal + Phosphate  (cytosol)
   Genes: k141_58_58 (can also be spontaneous)
   Rhea 17937, 17938; KEGG R01016; MetaNetX MNXR101551

Genes: k141_122_15, k141_122_8, k141_171_34, k141_186_5, k141_146_84, k141_58_58